Geraniol degradation in Ligilactobacillus salivarius
Subsystem of Lactobacillus salivarius strain NCIMB8817 (Tjmoutinho/Lactobacillus), a genome-scale metabolic model of Ligilactobacillus salivarius. It holds 5 reactions and 3 genes.
The model file names no subsystems; reactions are grouped by the subsystem or pathway that their identifiers have in BiGG, VMH, KEGG or MetaCyc, so a group may be only a fragment of its pathway.

- H2O + NAD + Geranial <=> NADH + 2 H+ + Geranic acid in the cytosol. rxn07875 (EC 1.2.1.-, 1.2.1.86), encoded by 1624__SBML_DOTISBML_DOT__peg_._845.
- 3-Hydroxy-3-(4-methylpent-3-en-1-yl)glutaryl-CoA <=> Acetate + 7-Methyl-3-oxo-6-octenoyl-CoA in the cytosol. 3-hydroxy-3-(4-methylpent-3-en-1-yl)glutaryl-CoA acetate-lyase (7-methyl-3-oxooct-6-enoyl-CoA-forming) (EC 4.1.3.26, 4.1.3.4), encoded by 1624__SBML_DOTISBML_DOT__peg_._626.
- H2O + NAD + (R)-(+)-Citronellal <=> NADH + 2 H+ + Citronellate in the cytosol. rxn07876 (EC 1.2.1.-), encoded by 1624__SBML_DOTISBML_DOT__peg_._845.
- H2O + NAD + (S)-(-)-Citronellal <=> NADH + 2 H+ + Citronellate in the cytosol. rxn07885 (EC 1.2.1.-), encoded by 1624__SBML_DOTISBML_DOT__peg_._845.
- NAD + 3-Hydroxy-5-methylhex-4-enoyl-CoA <=> NADH + H+ + 5-Methyl-3-oxo-4-hexenoyl-CoA in the cytosol. 3-hydroxy-5-methylhex-4-enoyl-CoA:NAD+ oxidoreductase (EC 1.1.1.35), encoded by 1624__SBML_DOTISBML_DOT__peg_._736.